AGORA2 Staphylococcus aureus subsp aureus 58 424: Arginine and proline metabolism
Organism: Staphylococcus aureus subsp aureus 58 424
22 reactions and 26 genes.

1. 5-deoxyadenosine nuclosidase (5DOAN)
   5-Deoxyadenosine + H2O → 5-deoxyribose + Adenine  (cytosol)

2. acetylornithine transaminase (ACOTA), EC 2.6.1.11
   N(2)-acetyl-L-ornithine + 2-Oxoglutarate ⇌ 2-acetamido-5-oxopentanoate + L-glutamate  (cytosol)
   Genes: 585144.3.341_7.peg or 585144.3.353_7.peg

3. ornithine transacetylase (ORNTAC), EC 2.3.1.35
   N(2)-acetyl-L-ornithine + L-glutamate ⇌ N-acetyl-L-glutamate(2-) + Ornithine  (cytosol)
   Genes: 585144.3.2583_17.peg

4. acetylglutamate kinase (ACGK), EC 2.7.2.8
   N-acetyl-L-glutamate(2-) + ATP → N-acetyl-L-gamma-glutamyl phosphate(3-) + ADP  (cytosol)
   Genes: 585144.3.340_19_1.peg

5. ornithine transaminase (ORNTA), EC 2.6.1.13
   2-Oxoglutarate + Ornithine → L-Glutamate 5-semialdehyde + L-glutamate  (cytosol)
   Genes: SCAG_RS09205

6. Adenosylmethionine Decarboxylase (ADMDC), EC 4.1.1.50
   S-Adenosyl-L-methionine + H+ → S-Adenosylmethioninamine + CO2  (cytosol)

7. allophanate hydrolase (ALPHNH), EC 3.5.1.54
   Allophanate + H2O + 3 H+ → 2 CO2 + 2 Ammonium  (cytosol)
   Genes: (SCAG_RS11670 or SCAG_RS15985) and (SCAG_RS15980 or SCAG_RS11675)

8. amidase (AMID), EC 3.5.1.4
   4-Guanidinobutanamide + H2O → 4-Guanidinobutanoate + Ammonium  (cytosol)
   Genes: SCAG_RS18055

9. amidase (AMID2), EC 3.5.1.4
   H2O + 2-Phenylacetamide → Ammonium + phenylacetate  (cytosol)
   Genes: SCAG_RS18055

10. amidase (AMID4), EC 3.5.1.4
   Acetamide + H2O → Acetate + Ammonium  (cytosol)
   Genes: SCAG_RS18055

11. amidase (AMID5), EC 3.5.1.4
   Acrylamide + H2O → acrylate + Ammonium  (cytosol)
   Genes: SCAG_RS18055

12. Arginine deiminase (ARGDA), EC 3.5.3.6
   L-arginine + H2O → L-citrulline + Ammonium  (cytosol)
   Genes: SCAG_RS08185

13. Carbamate kinase (CBMKr), EC 2.7.2.2
   ATP + CO2 + Ammonium ⇌ ADP + Carbamoyl phosphate + 2 H+  (cytosol)
   Genes: SCAG_RS08170 or SCAG_RS13515

14. L-Erythro-4-Hydroxyglutamate:2-Oxoglutarate Aminotransferase (EHGLAT), EC 2.6.1.1
   2-Oxoglutarate + erythro-4-hydroxy-L-glutamate(1-) → 4-hydroxy-2-oxoglutarate(2-) + L-glutamate  (cytosol)
   Genes: SCAG_RS17725 or SCAG_RS07600

15. methylthioadenosine nucleosidase (MTAN), EC 3.2.2.16
   5-Methylthioadenosine + H2O → 5-Methylthio-D-ribose + Adenine  (cytosol)
   Genes: SCAG_RS15945 and SCAG_RS15945

16. Nitric Oxide Synthase (Intermediate Forming) (NOS1), EC 1.14.13.39
   L-arginine + H+ + NADPH + O2 → H2O + NADP+ + N-(omega)-Hydroxyarginine  (cytosol)
   Genes: SCAG_RS17620

17. N-(omega)-Hydroxyarginine,NADPH:oxygen oxidoreductase (nitric-oxide-forming) (NWHARGOX), EC 1.14.13.165
   NADPH + 2 N-(omega)-Hydroxyarginine + 2 O2 → 2 L-citrulline + 2 H2O + H+ + NADP+ + 2 Nitric oxide  (cytosol)
   Genes: SCAG_RS17620

18. L-ProlineNADP+ 5-oxidoreductase (P5CRyr), EC 1.5.1.2
   NADP+ + L-proline ⇌ 1-Pyrroline-5-carboxylate + 2 H+ + NADPH  (cytosol)
   Genes: SCAG_RS15480

19. L-ProlineNAD+ 5-Oxidoreductase (PRO1x), EC 1.5.1.2, 1.5.99.8
   NAD+ + L-proline → 1-Pyrroline-5-carboxylate + 2 H+ + NADH  (cytosol)
   Genes: SCAG_RS15480

20. Proline Dehydrogenase (PROD2), EC 1.5.-.-, 1.5.99.8
   FAD + L-proline → 1-Pyrroline-5-carboxylate + FADH2 + H+  (cytosol)
   Genes: SCAG_RS16720

21. Proline dehydrogenase (trans-4-Hydroxy-L-proline) (PROD3), EC 1.5.99.8
   trans-4-hydroxy-L-proline + FAD ⇌ L-1-Pyrroline-3-hydroxy-5-carboxylate + FADH2 + H+  (cytosol)
   Genes: SCAG_RS16720

22. urease (UREA), EC 3.5.1.5
   H2O + 2 H+ + Urea → CO2 + 2 Ammonium  (cytosol)
   Genes: (SCAG_RS06515 and SCAG_RS06520 and SCAG_RS06525) or (SCAG_RS06530 and SCAG_RS06535 and SCAG_RS06540 and SCAG_RS06545)

Genes: 585144.3.340_19_1.peg, 585144.3.341_7.peg, 585144.3.353_7.peg, SCAG_RS11670, SCAG_RS15985, SCAG_RS15980, SCAG_RS11675, SCAG_RS18055, SCAG_RS08185, SCAG_RS08170, SCAG_RS13515, SCAG_RS17725, SCAG_RS07600, SCAG_RS15945, SCAG_RS17620, SCAG_RS09205, 585144.3.2583_17.peg, SCAG_RS15480, SCAG_RS16720, SCAG_RS06515, SCAG_RS06520, SCAG_RS06525, SCAG_RS06530, SCAG_RS06535, SCAG_RS06540, SCAG_RS06545